D-Glutamine and D-glutamate metabolism in Lactobacillus jensenii
Subsystem of Lactobacillus jensenii IM18-1 (Tjmoutinho/Lactobacillus), a genome-scale metabolic model of Lactobacillus jensenii. It holds 3 reactions and 2 genes.
The model file names no subsystems; reactions are grouped by the subsystem or pathway that their identifiers have in BiGG, VMH, KEGG or MetaCyc, so a group may be only a fragment of its pathway.

1. glutamate racemase, EC 5.1.1.3
   L-Glutamate <-> D-Glutamate  (cytosol)
   Genes: 1434653_._3_._peg_._987

2. UDP-N-acetylmuramoyl-L-alanine:D-glutamate ligase(ADP-forming), EC 6.3.2.9
   ATP + D-Glutamate + UDP-N-acetylmuramoyl-L-alanine -> ADP + Phosphate + H+ + UDP-N-acetylmuramoyl-L-alanyl-D-glutamate  (cytosol)
   Genes: 1434653_._3_._peg_._1438

3. UDP-N-acetylmuramate:L-alanine ligase (ADP-forming), EC 6.3.2.8
   ATP + L-Alanine + UDP-MurNAc -> ADP + Phosphate + H+ + UDP-N-acetylmuramoyl-L-alanine  (cytosol)

Genes: 1434653_._3_._peg_._1438, 1434653_._3_._peg_._987